Model Exported from COBRA Toolbox (emilpaulitz/PCM): MetaCyc:L-tryptophan biosynthesis
Organism: an organism or community that the file does not name
17 reactions and 13 genes.

1. Chorismate pyruvate-lyase (amino-accepting), EC 4.1.3.27
   Glutamine + Chorismate + 31.5484 prot_A0A1I9LMN9 + 28.0498 prot_G00615 + 14.5216 prot_Q9FJM5 + 12.636 prot_Q9FXK1 -> Pyruvate + Glutamate + H+, proton + Anthranilate  (chloroplast)
   Genes: ATBur_0_2G28700 and At1g24807 and At3g55870 and At5g57890
   Note: GPR curated from Uniprot stating that this enzyme is aheterotetramer, and a phylogenetic tree from an MSA of allgenes from KEGG associated to this reaction to find out whichof the genes not manually curated in Uniprot is an isoform ofwhich manually curated subunit.

2. (1S,2R)-1-C-(indol-3-yl)glycerol 3-phosphate D-glyceraldehyde-3-phosphate-lyase (reversible), EC 4.2.1.20, 4.1.2.8
   2 H+, proton + Glyceraldehyde 3-phosphate + Indole + 1093.57 prot_G00703 + 1706.79 prot_G01169 -> Indoleglycerol phosphate  (chloroplast)
   Genes: ATBur_0_3G49860 and ATBur_0_4G34240

3. (1S,2R)-1-C-(indol-3-yl)glycerol 3-phosphate D-glyceraldehyde-3-phosphate-lyase, EC 4.2.1.20, 4.1.2.8
   Indoleglycerol phosphate + 493.871 prot_G00703 + 770.806 prot_G01169 -> 2 H+, proton + Glyceraldehyde 3-phosphate + Indole  (chloroplast)
   Genes: ATBur_0_3G49860 and ATBur_0_4G34240

4. (1S,2R)-1-C-(indol-3-yl)glycerol 3-phosphate D-glyceraldehyde-3-phosphate-lyase (reversible), EC 4.2.1.20, 4.1.2.8
   2 H+, proton + Glyceraldehyde 3-phosphate + Indole + 1093.57 prot_G00703 + 1683.57 prot_G01414 -> Indoleglycerol phosphate  (chloroplast)
   Genes: ATBur_0_3G49860 and ATBur_0_5G53590

5. (1S,2R)-1-C-(indol-3-yl)glycerol 3-phosphate D-glyceraldehyde-3-phosphate-lyase, EC 4.2.1.20, 4.1.2.8
   Indoleglycerol phosphate + 493.871 prot_G00703 + 760.323 prot_G01414 -> 2 H+, proton + Glyceraldehyde 3-phosphate + Indole  (chloroplast)
   Genes: ATBur_0_3G49860 and ATBur_0_5G53590

6. N-(5-Phospho-beta-D-ribosyl)anthranilate ketol-isomerase, EC 5.3.1.24
   3 H+, proton + N-(5-Phospho-D-ribosyl)anthranilate + 0.0660684 prot_G00122 -> 1-(2-Carboxyphenylamino)-1-deoxy-D-ribulose 5-phosphate  (chloroplast)
   Genes: ATBur_0_1G36100

7. 1-(2-Carboxyphenylamino)-1-deoxy-D-ribulose-5-phosphate carboxy-lyase(cyclizing), EC 4.1.1.48
   1-(2-Carboxyphenylamino)-1-deoxy-D-ribulose 5-phosphate + 0.44804 prot_standard -> H2O, water + Indoleglycerol phosphate + CO2, carbon dioxide  (chloroplast)

8. N-(5-Phospho-beta-D-ribosyl)anthranilate ketol-isomerase, EC 5.3.1.24
   3 H+, proton + N-(5-Phospho-D-ribosyl)anthranilate + 0.0539722 prot_G01331 -> 1-(2-Carboxyphenylamino)-1-deoxy-D-ribulose 5-phosphate  (chloroplast)
   Genes: ATBur_0_5G14430

9. L-serine hydro-lyase (adding indole; L-tryptophan-forming), EC 4.2.1.20
   Indole + Serine + 1093.57 prot_G00703 + 1706.79 prot_G01169 -> H2O, water + L-Tryptophan  (chloroplast)
   Genes: ATBur_0_3G49860 and ATBur_0_4G34240

10. L-serine hydro-lyase (adding indole; L-tryptophan-forming), EC 4.2.1.20
   Indole + Serine + 1093.57 prot_G00703 + 1683.57 prot_G01414 -> H2O, water + L-Tryptophan  (chloroplast)
   Genes: ATBur_0_3G49860 and ATBur_0_5G53590

11. N-(5-Phospho-D-ribosyl)anthranilate:pyrophosphate phosphoribosyl-transferase (reversible), EC 2.4.2.18
   Anthranilate + 5-Phosphoribosyl 1-pyrophosphate + 2.42304 prot_G01357 -> Diphosphate, Pyrophosphate + N-(5-Phospho-D-ribosyl)anthranilate  (chloroplast)
   Genes: ATBur_0_5G25720

12. N-(5-Phospho-D-ribosyl)anthranilate:pyrophosphate phosphoribosyl-transferase, EC 2.4.2.18
   Diphosphate, Pyrophosphate + N-(5-Phospho-D-ribosyl)anthranilate + 2.42304 prot_G01357 -> Anthranilate + 5-Phosphoribosyl 1-pyrophosphate  (chloroplast)
   Genes: ATBur_0_5G25720

13. Chorismate pyruvate-lyase (amino-accepting), EC 4.1.3.27
   Glutamine + Chorismate + 31.5484 prot_A0A1I9LMN9 + 28.0498 prot_G00615 + 11.8257 prot_Q9FE37 + 14.5216 prot_Q9FJM5 -> Pyruvate + Glutamate + H+, proton + Anthranilate  (chloroplast)
   Genes: ATBur_0_2G28700 and At1g24909 and At3g55870 and At5g57890
   Note: GPR curated from Uniprot stating that this enzyme is aheterotetramer, and a phylogenetic tree from an MSA of allgenes from KEGG associated to this reaction to find out whichof the genes not manually curated in Uniprot is an isoform ofwhich manually curated subunit.

14. Chorismate pyruvate-lyase (amino-accepting), EC 4.1.3.27
   Glutamine + Chorismate + 31.5484 prot_A0A1I9LMN9 + 28.0498 prot_G00615 + 14.5881 prot_Q42565 + 14.5216 prot_Q9FJM5 -> Pyruvate + Glutamate + H+, proton + Anthranilate  (chloroplast)
   Genes: ATBur_0_2G28700 and At1g25220 and At3g55870 and At5g57890
   Note: GPR curated from Uniprot stating that this enzyme is aheterotetramer, and a phylogenetic tree from an MSA of allgenes from KEGG associated to this reaction to find out whichof the genes not manually curated in Uniprot is an isoform ofwhich manually curated subunit.

15. Chorismate pyruvate-lyase (amino-accepting), EC 4.1.3.27
   Glutamine + Chorismate + 28.0498 prot_G00615 + 31.7586 prot_P32068 + 14.5216 prot_Q9FJM5 + 12.636 prot_Q9FXK1 -> Pyruvate + Glutamate + H+, proton + Anthranilate  (chloroplast)
   Genes: ATBur_0_2G28700 and At1g24807 and At5g05730 and At5g57890
   Note: GPR curated from Uniprot stating that this enzyme is aheterotetramer, and a phylogenetic tree from an MSA of allgenes from KEGG associated to this reaction to find out whichof the genes not manually curated in Uniprot is an isoform ofwhich manually curated subunit.

16. Chorismate pyruvate-lyase (amino-accepting), EC 4.1.3.27
   Glutamine + Chorismate + 28.0498 prot_G00615 + 31.7586 prot_P32068 + 11.8257 prot_Q9FE37 + 14.5216 prot_Q9FJM5 -> Pyruvate + Glutamate + H+, proton + Anthranilate  (chloroplast)
   Genes: ATBur_0_2G28700 and At1g24909 and At5g05730 and At5g57890
   Note: GPR curated from Uniprot stating that this enzyme is aheterotetramer, and a phylogenetic tree from an MSA of allgenes from KEGG associated to this reaction to find out whichof the genes not manually curated in Uniprot is an isoform ofwhich manually curated subunit.

17. Chorismate pyruvate-lyase (amino-accepting), EC 4.1.3.27
   Glutamine + Chorismate + 28.0498 prot_G00615 + 31.7586 prot_P32068 + 14.5881 prot_Q42565 + 14.5216 prot_Q9FJM5 -> Pyruvate + Glutamate + H+, proton + Anthranilate  (chloroplast)
   Genes: ATBur_0_2G28700 and At1g25220 and At5g05730 and At5g57890
   Note: GPR curated from Uniprot stating that this enzyme is aheterotetramer, and a phylogenetic tree from an MSA of allgenes from KEGG associated to this reaction to find out whichof the genes not manually curated in Uniprot is an isoform ofwhich manually curated subunit.

Genes: ATBur_0_3G49860, ATBur_0_4G34240, ATBur_0_5G53590, ATBur_0_2G28700, At1g24807, At3g55870, At5g57890, At1g24909, At1g25220, At5g05730, ATBur_0_5G25720, ATBur_0_1G36100, ATBur_0_5G14430